GCF_964246375.1 (pascalaldo/bigg_models_data): Nucleotides
Organism: an organism or community that the file does not name
3 reactions and 2 genes.
The model file names no subsystems; reactions are grouped by the subsystem or pathway that their identifiers have in BiGG, VMH, KEGG or MetaCyc, so a group may be only a fragment of its pathway.

reaction | equation | compartment | EC | gene rule | PMID
ADKd: Adenylate kinase (d form) | DAMP + DATP ⇌ 2 DADP | cytosol | - | CLOINNGCF_964246375_12590 | -
ADPGLC: ADPglucose diphosphatase | ADPglucose + H2O → AMP + D-Glucose 1-phosphate + 2 H+ | cytosol | 3.6.1.13, 3.6.1.21, 3.6.1.9 | - | -
NDPK10: Nucleoside-diphosphate kinase (ATP dIDP) | ATP + DIDP; 2'-deoxyinosine-5'-diphosphate(3-) ⇌ ADP + DITP(4-) | cytosol | 2.7.4.6 | CLOINNGCF_964246375_19065 | -